cis-vaccenate biosynthesis in an organism or community that the file does not name
Subsystem of akk_GCF_018847015.1 (Zhangjyfree/fast-mic-manuscript), a genome-scale metabolic model of an organism or community that the file does not name. It holds 71 reactions and 9 genes.

reaction | equation | compartment | EC | gene rule | PMID
rxn05324_c0: Dodecanoyl-[acyl-carrier protein]:malonyl-CoA C-acyltransferase(decarboxylating, oxoacyl- and enoyl-reducing) | H+ + NADH + (2E)-Dodecenoyl-[acp] → NAD + Dodecanoyl-ACP | cytosol | 2.3.1.85, 2.3.1.86 | NZ_CP072018_1_101 or NZ_CP072018_1_254 or NZ_CP072018_1_751 | -
rxn05345_c0: dodecanoyl-[acyl-carrier-protein]:malonyl-[acyl-carrier-protein] C-acyltransferase (decarboxylating) | H+ + Dodecanoyl-ACP + Malonyl-acyl-carrierprotein- → CO2 + 3-oxotetradecanoyl-acp + ACP | cytosol | 2.3.1.179, 2.3.1.41 | NZ_CP072018_1_254 or NZ_CP072018_1_424 or NZ_CP072018_1_751 | -
rxn05342_c0: (3R)-3-Hydroxytetradecanoyl-[acyl-carrier-protein]:NADP+ oxidoreductase | NADP + HMA ⇌ H+ + NADPH + 3-oxotetradecanoyl-acp | cytosol | 2.3.1.85, 2.3.1.86 | NZ_CP072018_1_1170 or NZ_CP072018_1_254 or NZ_CP072018_1_751 | -
rxn06556_c0: Dodecanoyl-[acyl-carrier-protein] hydrolase | H2O + Dodecanoyl-ACP → H+ + ACP + ddca | cytosol | 3.1.2.21 | NZ_CP072018_1_1264 or NZ_CP072018_1_640 or NZ_CP072018_1_909 | -
rxn05329_c0: (3R)-3-Hydroxybutanoyl-[acyl-carrier-protein] hydro-lyase | (R)-3-Hydroxybutanoyl-[acyl-carrier protein] → H2O + But-2-enoyl-[acyl-carrier protein] | cytosol | 4.2.1.59 | NZ_CP072018_1_2299 | -
rxn05322_c0: Butyryl-[acyl-carrier protein]:malonyl-CoA C-acyltransferase(decarboxylating, oxoacyl- and enoyl-reducing) | H+ + NADH + But-2-enoyl-[acyl-carrier protein] → NAD + Butyryl-ACP | cytosol | 2.3.1.85, 2.3.1.86 | NZ_CP072018_1_101 or NZ_CP072018_1_254 or NZ_CP072018_1_751 | -
rxn05346_c0: butyryl-[acyl-carrier protein]:malonyl-[acyl-carrier-protein] C-acyltransferase (decarboxylating) | H+ + Butyryl-ACP + Malonyl-acyl-carrierprotein- → CO2 + 3-Oxohexanoyl-[acp] + ACP | cytosol | 2.3.1.179, 2.3.1.41 | NZ_CP072018_1_254 or NZ_CP072018_1_424 or NZ_CP072018_1_751 | -
rxn05337_c0: (3R)-3-Hydroxyhexanoyl-[acyl-carrier-protein]:NADP+ oxidoreductase | NADP + D-3-Hydroxyhexanoyl-[acp] ⇌ H+ + NADPH + 3-Oxohexanoyl-[acp] | cytosol | 2.3.1.85, 2.3.1.86 | NZ_CP072018_1_1170 or NZ_CP072018_1_254 or NZ_CP072018_1_751 | -
rxn07981_c0: 3-hydroxyacyl-[acyl-carrier-protein] dehydratase (n-C4:0) | (R)-3-Hydroxyacyl-[acyl-carrier protein] ⇌ H2O + But-2-enoyl-[acyl-carrier protein] | cytosol | 4.2.1.59 | NZ_CP072018_1_2299 | -
rxn05330_c0: (3R)-3-Hydroxybutanoyl-[acyl-carrier-protein] hydro-lyase | D-3-Hydroxyhexanoyl-[acp] ⇌ H2O + (2E)-Hexenoyl-[acp] | cytosol | 2.3.1.85, 2.3.1.86 | NZ_CP072018_1_2299 or NZ_CP072018_1_254 or NZ_CP072018_1_751 | -
rxn05326_c0: Hexanoyl-[acyl-carrier protein]:malonyl-CoA C-acyltransferase(decarboxylating, oxoacyl- and enoyl-reducing) | H+ + NADH + (2E)-Hexenoyl-[acp] → NAD + Hexanoyl-ACP | cytosol | 2.3.1.85, 2.3.1.86 | NZ_CP072018_1_101 or NZ_CP072018_1_254 or NZ_CP072018_1_751 | -
rxn05350_c0: hexanoyl-[acyl-carrier protein]:malonyl-[acyl-carrier-protein] C-acyltransferase (decarboxylating) | H+ + Hexanoyl-ACP + Malonyl-acyl-carrierprotein- → CO2 + 3-oxooctanoyl-acp + ACP | cytosol | 2.3.1.179, 2.3.1.41 | NZ_CP072018_1_254 or NZ_CP072018_1_424 or NZ_CP072018_1_751 | -
rxn05341_c0: (3R)-3-Hydroxyoctanoyl-[acyl-carrier-protein]:NADP+ oxidoreductase | NADP + (R)-3-Hydroxyoctanoyl-[acyl-carrier protein] ⇌ H+ + NADPH + 3-oxooctanoyl-acp | cytosol | 2.3.1.85, 2.3.1.86 | NZ_CP072018_1_1170 or NZ_CP072018_1_254 or NZ_CP072018_1_751 | -
rxn05332_c0: (3R)-3-Hydroxypalmitoyl-[acyl-carrier-protein] hydro-lyase | R-3-hydroxypalmitoyl-acyl-carrierprotein- ⇌ H2O + (2E)-Hexadecenoyl-[acp] | cytosol | 2.3.1.85, 2.3.1.86 | NZ_CP072018_1_2299 or NZ_CP072018_1_254 or NZ_CP072018_1_751 | -
rxn05328_c0: Hexadecanoyl-[acyl-carrier protein]:malonyl-CoA C-acyltransferase(decarboxylating, oxoacyl- and enoyl-reducing) | H+ + NADH + (2E)-Hexadecenoyl-[acp] → NAD + hexadecanoyl-acp | cytosol | 2.3.1.85, 2.3.1.86 | NZ_CP072018_1_101 or NZ_CP072018_1_254 or NZ_CP072018_1_751 | -
rxn08392_c0: trans hexadecenoyl-[acp] reductase | H+ + NADH + (2E)-Hexadecenoyl-[acp] → NAD + Palmitoyl-ACP | cytosol | 1.3.1.9 | NZ_CP072018_1_101 | -
rxn05334_c0: (3R)-3-Hydroxybutanoyl-[acyl-carrier-protein] hydro-lyase | (R)-3-Hydroxyoctanoyl-[acyl-carrier protein] → H2O + (2E)-Octenoyl-[acp] | cytosol | 2.3.1.85, 2.3.1.86 | NZ_CP072018_1_2299 or NZ_CP072018_1_254 or NZ_CP072018_1_751 | -
rxn05325_c0: Octanoyl-[acyl-carrier protein]:malonyl-CoA C-acyltransferase(decarboxylating, oxoacyl- and enoyl-reducing) | H+ + NADH + (2E)-Octenoyl-[acp] → NAD + Octanoyl-ACP | cytosol | 2.3.1.85, 2.3.1.86 | NZ_CP072018_1_101 or NZ_CP072018_1_254 or NZ_CP072018_1_751 | -
rxn05343_c0: Octanoyl-[acyl-carrier protein]:malonyl-[acyl-carrier-protein] C-acyltransferase (decarboxylating) | H+ + Octanoyl-ACP + Malonyl-acyl-carrierprotein- → CO2 + 3-oxodecanoyl-acp + ACP | cytosol | 2.3.1.179, 2.3.1.41 | NZ_CP072018_1_254 or NZ_CP072018_1_424 or NZ_CP072018_1_751 | -
rxn05338_c0: (3R)-3-Hydroxydecanoyl-[acyl-carrier-protein]:NADP+ oxidoreductase | H+ + NADPH + 3-oxodecanoyl-acp → NADP + (R)-3-Hydroxydecanoyl-[acyl-carrier protein] | cytosol | 2.3.1.85, 2.3.1.86 | NZ_CP072018_1_1170 or NZ_CP072018_1_254 or NZ_CP072018_1_751 | -
rxn05333_c0: (3R)-3-Hydroxybutanoyl-[acyl-carrier-protein] hydro-lyase | (R)-3-Hydroxydecanoyl-[acyl-carrier protein] ⇌ H2O + (2E)-Decenoyl-[acp] | cytosol | 2.3.1.85, 2.3.1.86 | NZ_CP072018_1_2299 or NZ_CP072018_1_254 or NZ_CP072018_1_751 | -
rxn05327_c0: Decanoyl-[acyl-carrier protein]:malonyl-CoA C-acyltransferase(decarboxylating, oxoacyl- and enoyl-reducing) | H+ + NADH + (2E)-Decenoyl-[acp] → NAD + Decanoyl-ACP | cytosol | 2.3.1.85, 2.3.1.86 | NZ_CP072018_1_101 or NZ_CP072018_1_254 or NZ_CP072018_1_751 | -
rxn05348_c0: Decanoyl-[acyl-carrier protein]:malonyl-[acyl-carrier-protein] C-acyltransferase (decarboxylating) | H+ + Decanoyl-ACP + Malonyl-acyl-carrierprotein- → CO2 + 3-oxododecanoyl-acp + ACP | cytosol | 2.3.1.179, 2.3.1.41 | NZ_CP072018_1_254 or NZ_CP072018_1_424 or NZ_CP072018_1_751 | -
rxn05340_c0: (3R)-3-Hydroxydodecanoyl-[acyl-carrier-protein]:NADP+ oxidoreductase | NADP + D-3-Hydroxydodecanoyl-[acp] ⇌ H+ + NADPH + 3-oxododecanoyl-acp | cytosol | 2.3.1.85, 2.3.1.86 | NZ_CP072018_1_1170 or NZ_CP072018_1_254 or NZ_CP072018_1_751 | -
rxn08433_c0: fatty-acyl-ACP hydrolase | H2O + Decanoyl-ACP → H+ + ACP + Decanoate | cytosol | 3.1.2.14 | - | -
rxn08438_c0: fatty-acyl-ACP hydrolase | H2O + Octanoyl-ACP → H+ + ACP + octanoate | cytosol | 3.1.2.14 | - | -
rxn05335_c0: (3R)-3-Hydroxypalmitoyl-[acyl-carrier-protein] hydro-lyase | HMA ⇌ H2O + (2E)-Tetradecenoyl-[acp] | cytosol | 2.3.1.85, 2.3.1.86 | NZ_CP072018_1_2299 or NZ_CP072018_1_254 or NZ_CP072018_1_751 | -
rxn05323_c0: Tetradecanoyl-[acyl-carrier protein]:malonyl-CoA C-acyltransferase(decarboxylating, oxoacyl- and enoyl-reducing) | H+ + NADH + (2E)-Tetradecenoyl-[acp] → NAD + Myristoyl-ACP | cytosol | 2.3.1.85, 2.3.1.86 | NZ_CP072018_1_101 or NZ_CP072018_1_254 or NZ_CP072018_1_751 | -
rxn05344_c0: Tetradecanoyl-[acyl-carrier protein]:malonyl-[acyl-carrier-protein] C-acyltransferase (decarboxylating) | H+ + Myristoyl-ACP + Malonyl-acyl-carrierprotein- → CO2 + 3-oxohexadecanoyl-acp + ACP | cytosol | 2.3.1.179, 2.3.1.41 | NZ_CP072018_1_254 or NZ_CP072018_1_424 or NZ_CP072018_1_751 | -
rxn05336_c0: (3R)-3-Hydroxypalmitoyl-[acyl-carrier-protein]:NADP+ oxidoreductase | NADP + R-3-hydroxypalmitoyl-acyl-carrierprotein- ⇌ H+ + NADPH + 3-oxohexadecanoyl-acp | cytosol | 2.3.1.85, 2.3.1.86 | NZ_CP072018_1_1170 or NZ_CP072018_1_254 or NZ_CP072018_1_751 | -
rxn08434_c0: fatty-acyl-ACP hydrolase | H2O + Myristoyl-ACP → H+ + ACP + Myristic acid | cytosol | 3.1.2.14 | - | -
rxn05339_c0: (3R)-3-Hydroxybutanoyl-[acyl-carrier protein]:NADP+ oxidoreductase | NADP + (R)-3-Hydroxybutanoyl-[acyl-carrier protein] ⇌ H+ + NADPH + Acetoacetyl-ACP | cytosol | 2.3.1.85, 2.3.1.86 | NZ_CP072018_1_1170 or NZ_CP072018_1_254 or NZ_CP072018_1_751 | -
rxn05347_c0: Acyl-[acyl-carrier-protein]:malonyl-[acyl-carrier-protein] C-acyltransferase (decarboxylating) | H+ + Malonyl-acyl-carrierprotein- + Acetyl-ACP → CO2 + Acetoacetyl-ACP + ACP | cytosol | 2.3.1.179, 2.3.1.41 | NZ_CP072018_1_254 or NZ_CP072018_1_424 or NZ_CP072018_1_751 | -
rxn05360_c0: 4-methyl-3-oxo-hexanoyl-ACP:NADP+ oxidoreductase | H+ + NADPH + 4-methyl-3-oxo-hexanoyl-ACP ⇌ NADP + 4-methyl-3-hydroxy-hexanoyl-ACP | cytosol | 1.1.1.100 | NZ_CP072018_1_1170 | -
rxn05364_c0: 6-methyl-3-oxo-octanoyl-ACP:NADP+ oxidoreductase | H+ + NADPH + 6-methyl-3-oxo-octanoyl-ACP ⇌ NADP + 6-methyl-3-hydroxy-octanoyl-ACP | cytosol | 1.1.1.100 | NZ_CP072018_1_1170 | -
rxn05368_c0: 8-methyl-3-oxo-decanoyl-ACP:NADP+ oxidoreductase | H+ + NADPH + 8-methyl-3-oxo-decanoyl-ACP ⇌ NADP + 8-methyl-3-hydroxy-decanoyl-ACP | cytosol | 1.1.1.100 | NZ_CP072018_1_1170 | -
rxn05372_c0: 10-methyl-3-oxo-dodecanoyl-ACP:NADP+ oxidoreductase | H+ + NADPH + 10-methyl-3-oxo-dodecanoyl-ACP ⇌ NADP + 10-methyl-3-hydroxy-dodecanoyl-ACP | cytosol | 1.1.1.100 | NZ_CP072018_1_1170 | -
rxn05376_c0: 12-methyl-3-oxo-tetra-decanoyl-ACP:NADP+ oxidoreductase | H+ + NADPH + 12-methyl-3-oxo-tetra-decanoyl-ACP ⇌ NADP + 12-methyl-3-hydroxy-tetra-decanoyl-ACP | cytosol | 1.1.1.100 | NZ_CP072018_1_1170 | -
rxn05380_c0: 14-methyl-3-oxo-hexa-decanoyl-ACP:NADP+ oxidoreductase | H+ + NADPH + 14-methyl-3-oxo-hexa-decanoyl-ACP ⇌ NADP + 14-methyl-3-hydroxy-hexa-decanoyl-ACP | cytosol | 1.1.1.100 | NZ_CP072018_1_1170 | -
rxn05385_c0: 5-methyl-3-oxo-hexanoyl-ACP:NADP+ oxidoreductase | H+ + NADPH + 5-methyl-3-oxo-hexanoyl-ACP ⇌ NADP + 5-methyl-3-hydroxy-hexanoyl-ACP | cytosol | 1.1.1.100 | NZ_CP072018_1_1170 | -
rxn05389_c0: 7-methyl-3-oxo-octanoyl-ACP:NADP+ oxidoreductase | H+ + NADPH + 7-methyl-3-oxo-octanoyl-ACP ⇌ NADP + 7-methyl-3-hydroxy-octanoyl-ACP | cytosol | 1.1.1.100 | NZ_CP072018_1_1170 | -
rxn05393_c0: 9-methyl-3-oxo-decanoyl-ACP:NADP+ oxidoreductase | H+ + NADPH + 9-methyl-3-oxo-decanoyl-ACP ⇌ NADP + 9-methyl-3-hydroxy-decanoyl-ACP | cytosol | 1.1.1.100 | NZ_CP072018_1_1170 | -
rxn05397_c0: 11-methyl-3-oxo-dodecanoyl-ACP:NADP+ oxidoreductase | H+ + NADPH + 11-methyl-3-oxo-dodecanoyl-ACP ⇌ NADP + 11-methyl-3-hydroxy-dodecanoyl-ACP | cytosol | 1.1.1.100 | NZ_CP072018_1_1170 | -
rxn05401_c0: 13-methyl-3-oxo-tetra-decanoyl-ACP:NADP+ oxidoreductase | H+ + NADPH + 13-methyl-3-oxo-tetra-decanoyl-ACP ⇌ NADP + 13-methyl-3-hydroxy-tetra-decanoyl-ACP | cytosol | 1.1.1.100 | NZ_CP072018_1_1170 | -
rxn05405_c0: 15-methyl-3-oxo-hexa-decanoyl-ACP:NADP+ oxidoreductase | H+ + NADPH + 15-methyl-3-oxo-hexa-decanoyl-ACP ⇌ NADP + 15-methyl-3-hydroxy-hexa-decanoyl-ACP | cytosol | 1.1.1.100 | NZ_CP072018_1_1170 | -
rxn05410_c0: 4-methyl-3-oxo-pentanoyl-ACP:NADP+ oxidoreductase | H+ + NADPH + 4-methyl-3-oxo-pentanoyl-ACP ⇌ NADP + 4-methyl-3-hydroxy-pentanoyl-ACP | cytosol | 1.1.1.100 | NZ_CP072018_1_1170 | -
rxn05414_c0: 6-methyl-3-oxo-heptanoyl-ACP:NADP+ oxidoreductase | H+ + NADPH + 6-methyl-3-oxo-heptanoyl-ACP ⇌ NADP + 6-methyl-3-hydroxy-heptanoyl-ACP | cytosol | 1.1.1.100 | NZ_CP072018_1_1170 | -
rxn05418_c0: 8-methyl-3-oxo-nonanoyl-ACP:NADP+ oxidoreductase | H+ + NADPH + 8-methyl-3-oxo-nonanoyl-ACP ⇌ NADP + 8-methyl-3-hydroxy-nonanoyl-ACP | cytosol | 1.1.1.100 | NZ_CP072018_1_1170 | -
rxn05422_c0: 10-methyl-3-oxo-undecanoyl-ACP:NADP+ oxidoreductase | H+ + NADPH + 10-methyl-3-oxo-undecanoyl-ACP ⇌ NADP + 10-methyl-3-hydroxy-undecanoyl-ACP | cytosol | 1.1.1.100 | NZ_CP072018_1_1170 | -
rxn05426_c0: 12-methyl-3-oxo-tridecanoyl-ACP:NADP+ oxidoreductase | H+ + NADPH + 12-methyl-3-oxo-tridecanoyl-ACP ⇌ NADP + 12-methyl-3-hydroxy-tridecanoyl-ACP | cytosol | 1.1.1.100 | NZ_CP072018_1_1170 | -
rxn05430_c0: 14-methyl-3-oxo-pentadecanoyl-ACP:NADP+ oxidoreductase | H+ + NADPH + 14-methyl-3-oxo-pentadecanoyl-ACP ⇌ NADP + 14-methyl-3-hydroxy-pentadecanoyl-ACP | cytosol | 1.1.1.100 | NZ_CP072018_1_1170 | -
rxn05461_c0: 3-Hydroxyoctodecanoyl-ACP:NADP+ oxidoreductase | H+ + NADPH + 3-Oxooctodecanoyl-ACP ⇌ NADP + 3-Hydroxyoctodecanoyl-ACP | cytosol | 1.1.1.100 | NZ_CP072018_1_1170 | -
rxn05994_c0: acyl-[acyl-carrier-protein]:NAD+ oxidoreductase | H+ + NADH + trans-2,3-Dehydroacyl-[acyl-carrier protein] → NAD + Acyl-[acyl-carrier protein] | cytosol | 1.3.1.9 | NZ_CP072018_1_101 | -
rxn06698_c0: (3R)-3-Hydroxypalmitoyl-[acyl-carrier protein] hydro-lyase | R-3-hydroxypalmitoyl-acyl-carrierprotein- ⇌ H2O + 2-Hexadecenoyl-[acyl-carrier protein] | cytosol | 4.2.1.59 | NZ_CP072018_1_2299 | -
rxn07579_c0: rxn07579 | H+ + NADH + (2E)-Octadecenoyl-[acp] → NAD + Stearoyl-[acyl-carrier protein] | cytosol | 1.3.1.9 | NZ_CP072018_1_101 | -
rxn34724_c0: RXN-9548 | H2O + Stearoyl-[acyl-carrier protein] → H+ + ACP + ocdca | cytosol | 3.1.2.14 | - | -
rxn07987_c0: 3-oxoacyl-[acyl-carrier-protein] reductase (n-C12:1) | H+ + NADPH + 3-oxo-cis-dodec-5-enoyl-[acyl-carrier protein] ⇌ NADP + (R)-3-hydroxy-cis-dodec-5-enoyl-[acyl-carrier protein] | cytosol | 1.1.1.100 | NZ_CP072018_1_1170 | -
rxn07976_c0: 3-hydroxyacyl-[acyl-carrier-protein] dehydratase (n-C12:1) | (R)-3-hydroxy-cis-dodec-5-enoyl-[acyl-carrier protein] → H2O + trans-3-cis-5-dodecenoyl-[acyl-carrier protein] | cytosol | 4.2.1.59 | NZ_CP072018_1_2299 | -
rxn08386_c0: enoyl-[acyl-carrier-protein] reductase (NADH) (n-C12:1) | H+ + NADH + trans-3-cis-5-dodecenoyl-[acyl-carrier protein] ⇌ NAD + cis-dodec-5-enoyl-[acyl-carrier protein] | cytosol | 1.3.1.9 | NZ_CP072018_1_101 | -
rxn07989_c0: 3-oxoacyl-[acyl-carrier-protein] reductase (n-C14:1) | H+ + NADPH + 3-oxo-cis-myristol-7-eoyl-[acyl-carrier protein] ⇌ NADP + (R)-3-hydroxy-cis-myristol-7-eoyl-[acyl-carrier protein] | cytosol | 1.1.1.100 | NZ_CP072018_1_1170 | -
rxn07977_c0: 3-hydroxyacyl-[acyl-carrier-protein] dehydratase (n-C14:1) | (R)-3-hydroxy-cis-myristol-7-eoyl-[acyl-carrier protein] → H2O + trans-3-cis-7-myristoleoyl-[acyl-carrier protein] | cytosol | 4.2.1.59 | NZ_CP072018_1_2299 | -
rxn08390_c0: enoyl-[acyl-carrier-protein] reductase (NADH) (n-C14:1) | H+ + NADH + trans-3-cis-7-myristoleoyl-[acyl-carrier protein] ⇌ NAD + Tetradecenoyl-ACP | cytosol | 1.3.1.9 | NZ_CP072018_1_101 | -
rxn07991_c0: 3-oxoacyl-[acyl-carrier-protein] reductase (n-C16:1) | H+ + NADPH + 3-oxo-cis-palm-9-eoyl-[acyl-carrier protein] ⇌ NADP + (R)-3-hydroxy-cis-palm-9-eoyl-[acyl-carrier protein] | cytosol | 1.1.1.100 | NZ_CP072018_1_1170 | -
rxn07978_c0: 3-hydroxyacyl-[acyl-carrier-protein] dehydratase (n-C16:1) | (R)-3-hydroxy-cis-palm-9-eoyl-[acyl-carrier protein] → H2O + trans-3-cis-9-palmitoleoyl-[acyl-carrier protein] | cytosol | 4.2.1.59 | NZ_CP072018_1_2299 | -
rxn08394_c0: enoyl-[acyl-carrier-protein] reductase (NADH) (n-C16:1) | H+ + NADH + trans-3-cis-9-palmitoleoyl-[acyl-carrier protein] ⇌ NAD + Hexadecenoyl-ACP | cytosol | 1.3.1.9 | NZ_CP072018_1_101 | -
rxn07992_c0: 3-oxoacyl-[acyl-carrier-protein] reductase (n-C18:0) | H+ + NADPH + 3-Oxooctadecanoyl-[acyl-carrier protein] ⇌ NADP + R-3-Hydroxyoctadecanoyl-acyl-carrierprotein- | cytosol | 1.1.1.100 | NZ_CP072018_1_1170 | -
rxn07979_c0: 3-hydroxyacyl-[acyl-carrier-protein] dehydratase (n-C18:0) | R-3-Hydroxyoctadecanoyl-acyl-carrierprotein- → H2O + trans-octadec-2-enoyl-[acyl-carrier protein] | cytosol | 4.2.1.59 | NZ_CP072018_1_2299 | -
rxn07993_c0: 3-oxoacyl-[acyl-carrier-protein] reductase (n-C18:1) | H+ + NADPH + 3-oxo-cis-vacc-11-enoyl-[acyl-carrier protein] ⇌ NADP + (R)-3-hydroxy-cis-vacc-11-enoyl-[acyl-carrier protein] | cytosol | 1.1.1.100 | NZ_CP072018_1_1170 | -
rxn07980_c0: 3-hydroxyacyl-[acyl-carrier-protein] dehydratase (n-C18:1) | (R)-3-hydroxy-cis-vacc-11-enoyl-[acyl-carrier protein] → H2O + trans-3-cis-11-vacceoyl-[acyl-carrier protein] | cytosol | 4.2.1.59 | NZ_CP072018_1_2299 | -
rxn08398_c0: enoyl-[acyl-carrier-protein] reductase (NADH) (n-C18:1) | H+ + NADH + trans-3-cis-11-vacceoyl-[acyl-carrier protein] ⇌ NAD + Octadecenoyl-ACP | cytosol | 1.3.1.9 | NZ_CP072018_1_101 | -
rxn09456_c0: fatty-acyl-ACP hydrolase | H2O + Octadecanoyl-ACP → H+ + ACP + ocdca | cytosol | 3.1.2.14 | - | -

Genes: NZ_CP072018_1_101, NZ_CP072018_1_254, NZ_CP072018_1_751, NZ_CP072018_1_2299, NZ_CP072018_1_1170, NZ_CP072018_1_424, NZ_CP072018_1_1264, NZ_CP072018_1_640, NZ_CP072018_1_909